Path2Models BMID000000142202: Sulfur metabolism
Organism: Chlamydia trachomatis serovar D (strain D-EC)
5 reactions and 2 genes.
The model assigns no subsystems; reactions are grouped by the KEGG pathway of their KEGG reaction, so a group may be only a fragment of its pathway. Arrows are two-way because the pipeline did not curate directions.

reaction | equation | compartment | EC | gene rule | PMID
3'-Phospho-5'-adenylyl sulfate 3'-phosphohydrolase | H2O + 3'-phosphoadenosine-5'-phosphosulfate <=> adenosine 5'-phosphosulfate + phosphate | intracellular | 3.1.3.7 | CTDEC_0774 | -
ATP:adenylylsulfate 3'-phosphotransferase | H(+) + 3'-phosphoadenosine-5'-phosphosulfate + ADP <=> adenosine 5'-phosphosulfate + ATP | intracellular | 2.7.1.25 | CTDEC_0774 | -
hydrogen-sulfide:NADP+ oxidoreductase | 3 H2O + 3 NADP(+) + hydrogen sulfide <=> 3 H(+) + 3 NADPH + HSO(3)(-) | intracellular | 1.8.1.2, 1.8.2.2 | CTDEC_0435 | -
Hydrogen-sulfide:ferredoxin oxidoreductase | 8 H(+) + 3 reduced ferredoxin + HSO(3)(-) <=> 3 oxidized ferredoxin + 3 H2O + hydrogen sulfide | intracellular | 1.8.7.1 | CTDEC_0435 | -
hydrogen-sulfide:acceptor oxidoreductase | 3 H2O + hydrogen sulfide + an oxidized electron acceptor <=> 6 H(+) + AH2 + HSO(3)(-) | intracellular | 1.8.99.1 | CTDEC_0435 | -

Genes: CTDEC_0774, CTDEC_0435